AGORA2 Escherichia coli 174900: Lipopolysaccharide biosynthesis
Organism: Escherichia coli 174900
31 reactions and 31 genes.

reaction | equation | compartment | EC | gene rule | PMID
GLCTR4r: Glucosyltransferase IV, reversible | hydrogenphosphate + Sucrose <=> D-Fructose + D-Glucose 1-phosphate | cytosol | 2.4.1.- | WP_000810467.1 | -
KDOPSr: 3-deoxy-D-manno-octulosonic-acid 8-phosphate synthease, reversible | D-Arabinose 5-phosphate + Water + Phosphoenolpyruvate <=> 3-Deoxy-D-manno-octulosonate 8-phosphate + hydrogenphosphate | cytosol | 2.5.1.55 | EC174900_RS07765 | -
KDOPP: 3-deoxy-manno-octulosonate-8-phosphatase | Water + 3-Deoxy-D-manno-octulosonate 8-phosphate => 3-Deoxy-D-manno-2-octulosonate + hydrogenphosphate | cytosol | 3.1.3.45 | EC174900_RS18705 | -
KDOCT2: 3-deoxy-manno-octulosonate cytidylyltransferase | CTP + 3-Deoxy-D-manno-2-octulosonate => CMP-3-deoxy-D-manno-octulosonate + Diphosphate | cytosol | 2.7.7.38 | (EC174900_RS06115 or WP_000011590.1) or (WP_000922446.1 or EC174900_RS02200 or EC174900_RS08975) | -
CDOSKT: 3-deoxy-D-manno-octulosonic acid transferase | CMP-3-deoxy-D-manno-octulosonate + KDO-lipid IV(A) <=> CMP + proton + KDO(2)-lipid IV(A) | cytosol | 2.4.99.13 | - | -
EDTXS1: Endotoxin Synthesis (lauroyl transferase) | Dodecanoyl-ACP (n-C12:0ACP) + KDO(2)-lipid IV(A) => acyl carrier protein + KDO(2)-lipid IV(A) with laurate | cytosol | 2.3.1.- | WP_001331276.1 or EC174900_RS14070 or EC174900_RS07035 or EC174900_RS11555 | -
EDTXS2: Endotoxin Synthesis (myristoyl transferase) | KDO(2)-lipid IV(A) with laurate + Myristoyl-ACP (n-C14:0ACP) => acyl carrier protein + KDO(2)-lipid (A) | cytosol | 2.3.1.- | - | -
HEPT1: heptosyltransferase I (LPS core synthesis) | ADP-L-glycero-D-manno-heptose + KDO(2)-lipid (A) => ADP + proton + heptosyl-kdo2-lipidA | cytosol | 2.4.1.- | EC174900_RS20870 | -
HEPT2: heptosyltransferase II (LPS core synthesis) | ADP-L-glycero-D-manno-heptose + heptosyl-kdo2-lipidA => ADP + proton + heptosyl-heptosyl-kdo2-lipidA | cytosol | 2.4.1.- | EC174900_RS20865 | -
HEPK1: LPS heptose kinase I (LPS core synthesis) | ATP + heptosyl-heptosyl-kdo2-lipidA => ADP + proton + phospho-heptosyl-heptosyl-kdo2-lipidA | cytosol | 2.7.1.166 | EC174900_RS20900 | -
HEPT3: heptosyltransferase III (LPS core synthesis) | ADP-L-glycero-D-manno-heptose + phospho-heptosyl-heptosyl-kdo2-lipidA => ADP + proton + heptosyl-phospho-heptosyl-heptosyl-kdo2-lipidA | cytosol | 2.4.1.- | EC174900_RS20910 | -
HEPK2: LPS heptose kinase II (LPS core synthesis) | ATP + heptosyl-phospho-heptosyl-heptosyl-kdo2-lipidA => ADP + proton + phospho-heptosyl-phospho-heptosyl-heptosyl-kdo2-lipidA | cytosol | 2.7.1.167 | EC174900_RS20890 | -
MOAT3C: 3-deoxy-D-manno-octulosonic acid transferase III (LPS core biosynthesis) | CMP-3-deoxy-D-manno-octulosonate + phospho-heptosyl-phospho-heptosyl-heptosyl-kdo2-lipidA => CMP + proton + kdo-phospho-heptosyl-phospho-heptosyl-heptosyl-kdo2-lipidA | cytosol | 2.4.99.12 | - | -
RHAT1: rhamnosyltransferase I (LPS core biosynthesis) | dTDP-L-rhamnose + kdo-phospho-heptosyl-phospho-heptosyl-heptosyl-kdo2-lipidA => dTDP + proton + inner core oligosaccharide lipid A (E coli) | cytosol | 2.4.1.- | - | -
GLCTR1: glucosyltransferase I (LPS core synthesis) | inner core oligosaccharide lipid A (E coli) + UDPglucose => glucosyl-inner core oligosaccharide lipid A + proton + UDP | cytosol | 2.4.1.- | EC174900_RS20905 | -
GALT1: galactosyltransferase I (LPS core synthesis) | glucosyl-inner core oligosaccharide lipid A + UDPglucose => galactosyl-glucosyl-inner core oligosaccharide lipid A + proton + UDP | cytosol | 2.4.1.- | - | -
GLCTR2: glucosyltransferase II (LPS core synthesis) | galactosyl-glucosyl-inner core oligosaccharide lipid A + UDPglucose => glucosyl-galactosyl-glucosyl-inner core oligosaccharide lipid A + proton + UDP | cytosol | 2.4.1.- | EC174900_RS20895 | -
GLCTR3: glucosyltransferase III (LPS core synthesis) | glucosyl-galactosyl-glucosyl-inner core oligosaccharide lipid A + UDPglucose => glucosyl-glucosyl-galactosyl-glucosyl-inner core oligosaccharide lipid A + proton + UDP | cytosol | 2.4.1.- | - | -
HEPT4: heptosyltransferase IV (LPS core synthesis) | ADP-L-glycero-D-manno-heptose + glucosyl-glucosyl-galactosyl-glucosyl-inner core oligosaccharide lipid A => ADP + core oligosaccharide lipid A + proton | cytosol | 2.4.1.56 | EC174900_RS20880 | -
MOAT: 3-deoxy-D-manno-octulosonic acid transferase | CMP-3-deoxy-D-manno-octulosonate + 2,3,23-Tetrakis(beta-hydroxymyristoyl)-D-glucosaminyl-1,6-beta-D-glucosamine 1,4-bisphosphate => CMP + proton + KDO-lipid IV(A) | cytosol | 2.4.99.12 | - | -
S7PIr: sedoheptulose 7-phosphate isomerase (reversible) | Sedoheptulose 7-phosphate <=> D-Glycero-D-manno-heptose 7-phosphate | cytosol | 5.3.1.- | - | -
GMHEPK: D-glycero-D-manno-heptose 7-phosphate kinase | ATP + D-Glycero-D-manno-heptose 7-phosphate => ADP + D-Glycero-D-manno-heptose 1,7-bisphosphate + proton | cytosol | 2.7.1.167, 2.7.7.70 | - | -
GMHEPPA: D-glycero-D-manno-heptose 1,7-bisphosphate phosphatase | D-Glycero-D-manno-heptose 1,7-bisphosphate + Water => D-Glycero-D-manno-heptose 1-phosphate + hydrogenphosphate | cytosol | 3.1.3.82, 3.1.3.83 | EC174900_RS01150 | -
GMHEPAT: D-glycero-D-manno-hepose 1-phosphate adenyltransferase | ATP + D-Glycero-D-manno-heptose 1-phosphate + proton => ADP-D-glycero-D-manno-heptose + Diphosphate | cytosol | 2.7.1.167, 2.7.7.70 | - | -
AGMHE: ADP-D-glycero-D-manno-heptose epimerase | ADP-D-glycero-D-manno-heptose => ADP-L-glycero-D-manno-heptose | cytosol | 5.1.3.20 | EC174900_RS20860 | -
TDPDRRr: dTDP-4-dehydrorhamnose reductase, reversible | dTDP-4-dehydro-6-deoxy-L-mannose(2-) + proton + Nicotinamide adenine dinucleotide phosphate - reduced <=> dTDP-L-rhamnose + Nicotinamide adenine dinucleotide phosphate | cytosol | 1.1.1.133 | EC174900_RS12450 or EC174900_RS12450 | -
UHGADA: UDP-3-O-acetylglucosamine deacetylase | Water + UDP-3-O-(3-hydroxytetradecanoyl)-N-acetylglucosamine => Acetate + UDP-3-O-(3-hydroxytetradecanoyl)-D-glucosamine | cytosol | 3.5.1.108 | EC174900_RS01810 or WP_000595482.1 | -
U23GAAT: UDP-3-O-(3-hydroxymyristoyl)glucosamine acyltransferase | (R)-3-Hydroxytetradecanoyl-[acyl-carrier protein] + UDP-3-O-(3-hydroxytetradecanoyl)-D-glucosamine => acyl carrier protein + proton + UDP-2,3-bis(3-hydroxytetradecanoyl)glucosamine | cytosol | 2.3.1.191 | EC174900_RS02220 | -
LPADSS: Lipid A disaccaride synthase | 2,3-Bis(3-hydroxytetradecanoyl)-beta-D-glucosaminyl 1-phosphate + UDP-2,3-bis(3-hydroxytetradecanoyl)glucosamine => proton + Lipid A Disaccharide + UDP | cytosol | 2.4.1.182 | WP_000139667.1 or EC174900_RS02235 | -
TDSK: Tetraacyldisaccharide 4kinase | ATP + Lipid A Disaccharide => ADP + proton + 2,3,23-Tetrakis(beta-hydroxymyristoyl)-D-glucosaminyl-1,6-beta-D-glucosamine 1,4-bisphosphate | cytosol | 2.7.1.130 | EC174900_RS06100 or WP_000570540.1 | -
USHD: UDP-sugar hydrolase | Water + UDP-2,3-bis(3-hydroxytetradecanoyl)glucosamine => 2 proton + 2,3-Bis(3-hydroxytetradecanoyl)-beta-D-glucosaminyl 1-phosphate + UMP | cytosol | 3.6.1.45 | EC174900_RS04110 | -

Genes: EC174900_RS20860, WP_001331276.1, EC174900_RS14070, EC174900_RS07035, EC174900_RS11555, EC174900_RS20905, EC174900_RS20895, WP_000810467.1, EC174900_RS01150, EC174900_RS20900, EC174900_RS20890, EC174900_RS20870, EC174900_RS20865, EC174900_RS20910, EC174900_RS20880, EC174900_RS06115, WP_000011590.1, WP_000922446.1, EC174900_RS02200, EC174900_RS08975, EC174900_RS18705, EC174900_RS07765, WP_000139667.1, EC174900_RS02235, EC174900_RS12450, EC174900_RS06100, WP_000570540.1, EC174900_RS02220, EC174900_RS01810, WP_000595482.1, EC174900_RS04110